10-trans-heptadecenoyl-CoA degradation (reductase-dependent, yeast) in Brevundimonas naejangsanensis
Subsystem of Brevundimonas-naejangsanensis (paromita98/RECONSTRUCTION-OF-GENOME-SCALE-METABOLIC-MODEL), a genome-scale metabolic model of Brevundimonas naejangsanensis. It holds 29 reactions and 5 genes.

- CoA + 3-Oxoadipyl-CoA → Acetyl-CoA + Succinyl-CoA in the cytosol. Succinyl-CoA:acetyl-CoA C-acyltransferase (EC 2.3.1.9, 2.3.1.16), encoded by NZ_CP032707_1_1318063_1319265 or NZ_CP032707_1_649730_648540.
- Acetyl-CoA + Propionyl-CoA ⇌ CoA + 2-Methylacetoacetyl-CoA in the cytosol. acetyl-CoA:propanoyl-CoA 2-C-acetyltransferase (EC 2.3.1.9, 2.3.1.16), encoded by NZ_CP032707_1_1318063_1319265 or NZ_CP032707_1_649730_648540.
- Acetyl-CoA + Butyryl-CoA ⇌ CoA + 3-Oxohexanoyl-CoA in the cytosol. butanoyl-CoA:acetyl-CoA C-butanoyltransferase (EC 2.3.1.9, 2.3.1.16), encoded by NZ_CP032707_1_1318063_1319265 or NZ_CP032707_1_649730_648540.
- Acetyl-CoA + Octanoyl-CoA ⇌ CoA + 3-Oxodecanoyl-CoA in the cytosol. Octanoyl-CoA:acetyl-CoA C-acyltransferase (EC 2.3.1.9, 2.3.1.16), encoded by NZ_CP032707_1_1318063_1319265 or NZ_CP032707_1_649730_648540.
- Acetyl-CoA + Myristoyl-CoA ⇌ CoA + 3-Oxopalmitoyl-CoA in the cytosol. myristoyl-CoA:acetylCoA C-myristoyltransferase (EC 2.3.1.9, 2.3.1.16), encoded by NZ_CP032707_1_1318063_1319265 or NZ_CP032707_1_649730_648540.
- Acetyl-CoA + Decanoyl-CoA ⇌ CoA + 3-Oxododecanoyl-CoA in the cytosol. Decanoyl-CoA:acetyl-CoA C-acyltransferase (EC 2.3.1.9, 2.3.1.16), encoded by NZ_CP032707_1_1318063_1319265 or NZ_CP032707_1_649730_648540.
- Acetyl-CoA + Hexanoyl-CoA ⇌ CoA + 3-Oxooctanoyl-CoA in the cytosol. Hexanoyl-CoA:acetyl-CoA C-acyltransferase (EC 2.3.1.9, 2.3.1.16), encoded by NZ_CP032707_1_1318063_1319265 or NZ_CP032707_1_649730_648540.
- CoA + Benzoyl acetyl-CoA ⇌ H+ + Acetyl-CoA + Benzoyl-CoA in the cytosol. rxn03796 (EC 2.3.1.9, 2.3.1.16), encoded by NZ_CP032707_1_1318063_1319265 or NZ_CP032707_1_649730_648540.
- Acetyl-CoA + Acyl-CoA ⇌ CoA + 3-Oxoacyl-CoA in the cytosol. Acyl-CoA:acetyl-CoA C-acyltransferase (EC 2.3.1.9, 2.3.1.16), encoded by NZ_CP032707_1_1318063_1319265 or NZ_CP032707_1_649730_648540.
- Acetyl-CoA + Lauroyl-CoA ⇌ CoA + 3-Oxotetradecanoyl-CoA in the cytosol. Lauroyl-CoA:acetyl-CoA C-acyltransferase (EC 2.3.1.9, 2.3.1.16), encoded by NZ_CP032707_1_1318063_1319265 or NZ_CP032707_1_649730_648540.
- Acetyl-CoA + OPC6-CoA ⇌ CoA + 3-Oxo-OPC8-CoA in the cytosol. rxn07681 (EC 2.3.1.9, 2.3.1.16), encoded by NZ_CP032707_1_1318063_1319265 or NZ_CP032707_1_649730_648540.
- Acetyl-CoA + OPC4-CoA ⇌ CoA + 3-Oxo-OPC6-CoA in the cytosol. rxn07685 (EC 2.3.1.9, 2.3.1.16), encoded by NZ_CP032707_1_1318063_1319265 or NZ_CP032707_1_649730_648540.
- Acetyl-CoA + (+)-7-Isojasmonic acid CoA ⇌ CoA + 3-Oxo-OPC4-CoA in the cytosol. rxn07689 (EC 2.3.1.9, 2.3.1.16), encoded by NZ_CP032707_1_1318063_1319265 or NZ_CP032707_1_649730_648540.
- Acetyl-CoA + (4Z,7Z,10Z,13Z,16Z,19Z)-Docosahexaenoyl-CoA ⇌ CoA + (6Z,9Z,12Z,15Z,18Z,21Z)-3-Oxotetracosahexa-6,9,12,15,18,21-enoyl-CoA in the cytosol. rxn07727 (EC 2.3.1.9, 2.3.1.16), encoded by NZ_CP032707_1_1318063_1319265 or NZ_CP032707_1_649730_648540.
- Acetyl-CoA + (4Z,7Z,10Z,13Z,16Z)-Docosapentaenoyl-CoA ⇌ CoA + (6Z,9Z,12Z,15Z,18Z)-3-Oxotetracosapenta-6,9,12,15,18-enoyl-CoA in the cytosol. rxn07743 (EC 2.3.1.9, 2.3.1.16), encoded by NZ_CP032707_1_1318063_1319265 or NZ_CP032707_1_649730_648540.
- CoA + 7-Methyl-3-oxo-6-octenoyl-CoA ⇌ Acetyl-CoA + 5-Methylhex-4-enoyl-CoA in the cytosol. 7-methyl-3-oxo-6-octenoyl-CoA:acetyl-CoA C-acyltransferase (EC 2.3.1.9, 2.3.1.16), encoded by NZ_CP032707_1_1318063_1319265 or NZ_CP032707_1_649730_648540.
- CoA + 5-Methyl-3-oxo-4-hexenoyl-CoA ⇌ H+ + Acetyl-CoA + Dimethylacryloyl-CoA in the cytosol. 3-methylcrotonyl-CoA:acetyl-CoA C-acyltransferase (EC 2.3.1.9, 2.3.1.16), encoded by NZ_CP032707_1_1318063_1319265 or NZ_CP032707_1_649730_648540.
- (3Z)-Dodecenoyl-CoA ⇌ H+ + (2E)-Dodecenoyl-CoA in the cytosol. 3-cis-Dodecenoyl-CoA delta3-cis-delta2-trans-isomerase (EC 5.3.3.8), encoded by NZ_CP032707_1_191874_189739 or NZ_CP032707_1_851666_853837.
- cis,cis-3,6-Dodecadienoyl-CoA ⇌ trans,cis-Lauro-2,6-dienoyl-CoA in the cytosol. cis,cis-3,6-Dodecadienoyl-CoA delta3-cis-delta2-trans-isomerase (EC 5.3.3.8), encoded by NZ_CP032707_1_191874_189739 or NZ_CP032707_1_851666_853837.
- CoA + 3alpha,7alpha-Dihydroxy-5beta-24-oxocholestanoyl-CoA → Propionyl-CoA + Chenodeoxyglycocholoyl-CoA in the cytosol. acetyl-CoA C-acyltransferase, putative / 3-ketoacyl-CoA thiolase, putative (EC 2.3.1.9, 2.3.1.16), encoded by NZ_CP032707_1_1318063_1319265 or NZ_CP032707_1_649730_648540.
- Hexadecenoyl-CoA → H+ + (2E)-Hexadecenoyl-CoA in the cytosol. hexadecenoyl-coa cis-trans isomerization (EC 5.3.3.8), encoded by NZ_CP032707_1_191874_189739 or NZ_CP032707_1_851666_853837.
- CoA + 3-Oxostearoyl-CoA → H+ + Acetyl-CoA + Palmitoyl-CoA in the cytosol. 3-ketoacyl-CoA thiolase (EC 2.3.1.9, 2.3.1.16), encoded by NZ_CP032707_1_1318063_1319265 or NZ_CP032707_1_649730_648540.
- O2 + Palmitoyl-CoA → H2O2 + (2E)-Hexadecenoyl-CoA in the cytosol. acyl-CoA oxidase (hexadecanoyl-CoA), peroxisomal (EC 1.3.3.6), encoded by NZ_CP032707_1_987078_985828.
- Octadecenoyl-CoA → (2E)-Octadecenoyl-CoA in the cytosol. Octadecenoyl-coa cis-trans isomerization (EC 5.3.3.8), encoded by NZ_CP032707_1_191874_189739 or NZ_CP032707_1_851666_853837.
- Tetradecenoyl-CoA → H+ + (2E)-Tetradecenoyl-CoA in the cytosol. tetradecenoyl-coa cis-trans isomerization (EC 5.3.3.8), encoded by NZ_CP032707_1_191874_189739 or NZ_CP032707_1_851666_853837.
- H+ + O2 + strcoa → H2O2 + (2E)-Octadecenoyl-CoA in the cytosol. acyl-CoA oxidase (octadecanoyl-CoA), peroxisomal (EC 1.3.3.6), encoded by NZ_CP032707_1_987078_985828.
- O2 + Myristoyl-CoA → H2O2 + (2E)-Tetradecenoyl-CoA in the cytosol. acyl-CoA oxidase (EC 1.3.3.6), encoded by NZ_CP032707_1_987078_985828.
- O2 + Lauroyl-CoA → H2O2 + (2E)-Dodecenoyl-CoA in the cytosol. acyl-CoA oxidase (dodecanoyl-CoA), peroxisomal (EC 1.3.3.6), encoded by NZ_CP032707_1_987078_985828.
- O2 + Decanoyl-CoA → H2O2 + (2E)-Decenoyl-CoA in the cytosol. acyl-CoA oxidase (decanoyl-CoA), peroxisomal (EC 1.3.3.6), encoded by NZ_CP032707_1_987078_985828.